Cardiolipin Biosynthesis CL(18:4(6Z,9Z,12Z,15Z)/18:0/16:1(9Z)/16:0) (SMP0219464)

Organism: Homo sapiens
Category: Metabolite Pathway / Metabolic

Summary:
Cardiolipin (CL) is an important component of the inner mitochondrial membrane where it constitutes about 20% of the total lipid composition. It is essential for the optimal function of numerous enzymes that are involved in mitochondrial energy metabolism (Wikipedia). Cardiolipin biosynthesis occurs mainly in the mitochondria, but there also exists an alternative synthesis route for CDP-diacylglycerol that takes place in the endoplasmic reticulum. This second route may supplement this pathway. All membrane-localized enzymes are coloured dark green in the image. First, dihydroxyacetone phosphate (or glycerone phosphate) from glycolysis is used by the cytosolic enzyme glycerol-3-phosphate dehydrogenase [NAD(+)] to synthesize sn-glycerol 3-phosphate. Second, the mitochondrial outer membrane enzyme glycerol-3-phosphate acyltransferase esterifies an acyl-group to the sn-1 position of sn-glycerol 3-phosphate to form 1-acyl-sn-glycerol 3-phosphate (lysophosphatidic acid or LPA). Third, the enzyme 1-acyl-sn-glycerol-3-phosphate acyltransferase converts LPA into phosphatidic acid (PA or 1,2-diacyl-sn-glycerol 3-phosphate) by esterifying an acyl-group to the sn-2 position of the glycerol backbone. PA is then transferred to the inner mitochondrial membrane to continue cardiolipin synthesis. Fourth, magnesium-dependent phosphatidate cytidylyltransferase catalyzes the conversion of PA into CDP-diacylglycerol. Fifth, CDP-diacylglycerol--glycerol-3-phosphate 3-phosphatidyltransferase synthesizes phosphatidylglycerophosphate (PGP). Sixth, phosphatidylglycerophosphatase and protein-tyrosine phosphatase dephosphorylates PGP to form phosphatidylglycerol (PG). Last, cardiolipin synthase catalyzes the synthesis of cardiolipin by transferring a phosphatidyl group from a second CDP-diacylglycerol to PG. It requires a divalent metal cation cofactor.

Reactions among these elements:
1. Dihydroxyacetone phosphate + NADH => Glycerol 3-phosphate + NAD; catalysed by Glycerol-3-phosphate dehydrogenase [NAD(+)], cytoplasmic (GPD1)
2. Stearidonoyl-CoA + Glycerol 3-phosphate => Coenzyme A + LysoPA(18:4(6Z,9Z,12Z,15Z)/0:0); catalysed by Glycerol-3-phosphate acyltransferase (GPAM)

Proteins:
Glycerol-3-phosphate dehydrogenase [NAD(+)], cytoplasmic (GPD1, P21695); 1-Acyl-sn-glycerol-3-phosphate acyltransferase epsilon (AGPAT5, Q9NUQ2); Phosphatidate cytidylyltransferase 2 (CDS2, O95674); CDP-diacylglycerol--glycerol-3-phosphate 3-phosphatidyltransferase, mitochondrial (PGS1, Q32NB8); Phosphatidylglycerophosphatase and protein-tyrosine phosphatase 1 (PTPMT1, Q8WUK0); Cardiolipin synthase (CRLS1, Q9UJA2); Glycerol-3-phosphate acyltransferase

Genes in the diagram:
GPAM

Metabolites:
CDP-DG(16:1(9Z)/16:0); Coenzyme A; Cytidine monophosphate; Cytidine triphosphate; Dihydroxyacetone phosphate; Glycerol 3-phosphate; Hydrogen Ion; LysoPA(18:4(6Z,9Z,12Z,15Z)/0:0); NAD; NADH; PA(18:4(6Z,9Z,12Z,15Z)/18:0); PG(16:0/16:0); Phosphate; Pyrophosphate; Stearidonoyl-CoA; Stearoyl-CoA; Water

References:
PMID 16678169, PMID 21173190, PMID 22409430, PMID 18238778, PMID 24549054, PMID 7772607, PMID 14702039, PMID 17974005